AGORA2 Escherichia coli P0304816 14: Aminosugar metabolism
Organism: Escherichia coli P0304816 14
13 reactions and 12 genes.

reaction | equation | compartment | EC | gene rule | PMID
ACNML: N-Acetylneuraminate lyase | N-acetylneuraminate -> N-acetyl-D-mannosamine + Pyruvate | cytosol | 4.1.3.3 | ECP030481614_RS05880 | -
AMANK: N-Acetyl-D-Mannosamine Kinase | N-acetyl-D-mannosamine + ATP -> N-acetyl-D-mannosamine 6-phosphate(2-) + ADP + H+ | cytosol | 2.7.1.60 | ECP030481614_RS05895 | -
AMANAPEr: N-acetylmannosamine 6-phosphate epimerase | N-acetyl-D-mannosamine 6-phosphate(2-) <-> N-acetyl-D-glucosamine 6-phosphate(2-) | cytosol | 5.1.3.9 | ECP030481614_RS05890 | -
AGDC: N-Acetylglucosamine-6-Phosphate Deacetylase | N-acetyl-D-glucosamine 6-phosphate(2-) + H2O -> Acetate + D-Glucosamine 6-phosphate | cytosol | 3.5.1.25 | ECP030481614_RS18930 | -
G6PDA: Glucosamine-6-Phosphate Deaminase | D-Glucosamine 6-phosphate + H2O -> D-Fructose 6-phosphate + Ammonium | cytosol | 3.5.99.6 | ECP030481614_RS18925 | -
GF6PTA: Glutamine-Fructose-6-Phosphate Transaminase | D-Fructose 6-phosphate + L-glutamine -> D-Glucosamine 6-phosphate + L-glutamate | cytosol | 2.6.1.16 | 1116190.3.4329.peg | -
UAG2EMA: UDP-N-acetyl-D-glucosamine 2-epimerase (Hydrolysis) | H2O + UDP-N-acetyl-alpha-D-glucosamine(2-) <-> N-acetyl-D-mannosamine + H+ + UDP | cytosol | 3.2.1.183, 5.1.3.14, 5.1.3.7 | ECP030481614_RS03400 | -
UAGDP: UDP-N-Acetylglucosamine Diphosphorylase | N-Acetyl-D-glucosamine 1-phosphate + H+ + UTP -> Diphosphate + UDP-N-acetyl-alpha-D-glucosamine(2-) | cytosol | 2.7.7.23 | 1116190.3.4330_5_4.peg | -
UAG2E: UDP-N-acetylglucosamine 2-epimerase | UDP-N-acetyl-alpha-D-glucosamine(2-) <-> UDP-N-acetyl-D-mannosamine | cytosol | 5.1.3.14 | ECP030481614_RS03400 | -
UACMAMO: UDP-N-acetyl-D-mannosamine oxidoreductase | H2O + 2 NAD+ + UDP-N-acetyl-D-mannosamine -> 3 H+ + 2 NADH + UDP-N-acetyl-D-mannosaminouronate | cytosol | 1.1.1.336 | ECP030481614_RS03395 | -
UAG4E: UDP-N-Acetylglucosamine 4-Epimerase | UDP-N-acetyl-alpha-D-glucosamine(2-) <-> UDP-N-acetyl-D-galactosamine(2-) | cytosol | 5.1.3.7 | ECP030481614_RS18435 or ECP030481614_RS18435 | -
UAGAAT: UDP-N-acetylglucosamine acyltransferase | (R)-3-Hydroxytetradecanoyl-[acyl-carrier protein] + UDP-N-acetyl-alpha-D-glucosamine(2-) <-> acyl carrier protein + UDP-3-O-(3-hydroxytetradecanoyl)-N-acetylglucosamine | cytosol | 2.3.1.129 | ECP030481614_RS21520 | -
UAGCVT_r: UDP-N-acetylglucosamine 1-carboxyvinyltransferase (EC 2.5.1.7) | Phosphoenolpyruvate + UDP-N-acetyl-alpha-D-glucosamine(2-) <-> phosphate + UDP-N-acetyl-3-O-(1-carboxyvinyl)-D-glucosamine | cytosol | 2.5.1.7 | ECP030481614_RS06030 | -

Genes: ECP030481614_RS05880, ECP030481614_RS18930, ECP030481614_RS05890, ECP030481614_RS05895, ECP030481614_RS18925, 1116190.3.4329.peg, ECP030481614_RS03395, ECP030481614_RS03400, ECP030481614_RS18435, ECP030481614_RS21520, ECP030481614_RS06030, 1116190.3.4330_5_4.peg